One subsystem of Oscillatoria-nigro-viridis (paromita98/RECONSTRUCTION-OF-GENOME-SCALE-METABOLIC-MODEL), a genome-scale metabolic model of an organism or community that the file does not name: 5 reactions and 2 genes.

- O-Acetyl-L-serine + H2S => Acetate + L-Cysteine in the cytosol. O3-acetyl-L-serine:hydrogen-sulfide 2-amino-2-carboxyethyltransferase (EC 2.5.1.47), encoded by NC_019729_1_3553033_3553962 or NC_019729_1_5587316_5586384. KEGG R00897; MetaNetX MNXR97007.
- 3-Phosphoglycerate + NAD <=> H+ + NADH + 3-Phosphonooxypyruvate in the cytosol. 3-Phospho-D-glycerate:NAD+ 2-oxidoreductase (EC 1.1.1.95), no gene assigned. KEGG R01513; MetaNetX MNXR102527.
- 2-Oxoglutarate + phosphoserine <=> L-Glutamate + 3-Phosphonooxypyruvate in the cytosol. 3-Phosphoserine:2-oxoglutarate aminotransferase (EC 2.6.1.52), no gene assigned. KEGG R04173; MetaNetX MNXR103225.
- 2-Oxoglutarate + 4-(Phosphonooxy)-threonine <=> L-Glutamate + 2-Oxo-3-hydroxy-4-phosphobutanoate in the cytosol. O-Phospho-4-hydroxy-L-threonine:2-oxoglutarate aminotransferase (EC 2.6.1.52), no gene assigned. KEGG R05085; MetaNetX MNXR102169.
- H+ + H2S + phosphoserine => Phosphate + L-Cysteine in the cytosol. O-phospho-L-serine:hydrogen-sulfide 2-amino-2-carboxyethyltransferase (EC 2.5.1.65), no gene assigned. KEGG R07274; MetaNetX MNXR110957.

Subsystem: L-cysteine biosynthesis IX (Trichomonas vaginalis)